Cardiolipin Biosynthesis CL(22:5(4Z,7Z,10Z,13Z,16Z)/18:2(9Z,12Z)/22:5(4Z,7Z,10Z,13Z,16Z)/20:4(5Z,8Z,11Z,14Z)) (SMP0029937, PW030814)

Organism: Homo sapiens
Category: Metabolic

Description:
Cardiolipin (CL) is an important component of the inner mitochondrial membrane where it constitutes about 20% of the total lipid composition. It is essential for the optimal function of numerous enzymes that are involved in mitochondrial energy metabolism. (Wikipedia) Cardiolipin biosynthesis occurs mainly in the mitochondria, but there also exists an alternative synthesis route for CDP-diacylglycerol that takes place in the endoplasmic reticulum. This second route may supplement this pathway. All membrane-localized enzymes are coloured dark green in the image. First, dihydroxyacetone phosphate (or glycerone phosphate) from glycolysis is used by the cytosolic enzyme glycerol-3-phosphate dehydrogenase [NAD(+)] to synthesize sn-glycerol 3-phosphate. Second, the mitochondrial outer membrane enzyme glycerol-3-phosphate acyltransferase esterifies an acyl-group to the sn-1 position of sn-glycerol 3-phosphate to form 1-acyl-sn-glycerol 3-phosphate (lysophosphatidic acid or LPA). Third, the enzyme 1-acyl-sn-glycerol-3-phosphate acyltransferase converts LPA into phosphatidic acid (PA or 1,2-diacyl-sn-glycerol 3-phosphate) by esterifying an acyl-group to the sn-2 position of the glycerol backbone. PA is then transferred to the inner mitochondrial membrane to continue cardiolipin synthesis. Fourth, magnesium-dependent phosphatidate cytidylyltransferase catalyzes the conversion of PA into CDP-diacylglycerol. Fifth, CDP-diacylglycerol--glycerol-3-phosphate 3-phosphatidyltransferase synthesizes phosphatidylglycerophosphate (PGP). Sixth, phosphatidylglycerophosphatase and protein-tyrosine phosphatase dephosphorylates PGP to form phosphatidylglycerol (PG). Last, cardiolipin synthase catalyzes the synthesis of cardiolipin by transferring a phosphatidyl group from a second CDP-diacylglycerol to PG. It requires a divalent metal cation cofactor.

Proteins:
Phosphatidate cytidylyltransferase 2 (CDS2, O95674); Cardiolipin synthase (CRLS1, Q9UJA2); CDP-diacylglycerol--glycerol-3-phosphate 3-phosphatidyltransferase, mitochondrial (PGS1, Q32NB8); Glycerol-3-phosphate acyltransferase 1, mitochondrial (GPAM, Q9HCL2); Glycerol-3-phosphate dehydrogenase [NAD(+)], cytoplasmic (GPD1, P21695); Phosphatidylglycerophosphatase and protein-tyrosine phosphatase 1 (PTPMT1, Q8WUK0); 1-acyl-sn-glycerol-3-phosphate acyltransferase epsilon (AGPAT5, Q9NUQ2)

Metabolites:
CDP-DG(22:5(4Z,7Z,10Z,13Z,16Z)/18:2(9Z,12Z)); CDP-DG(22:5(4Z,7Z,10Z,13Z,16Z)/20:4(5Z,8Z,11Z,14Z)); CL(22:5(4Z,7Z,10Z,13Z,16Z)/18:2(9Z,12Z)/22:5(4Z,7Z,10Z,13Z,16Z)/20:4(5Z,8Z,11Z,14Z)); Coenzyme A; Cytidine monophosphate; Cytidine triphosphate; Dihydroxyacetone phosphate; Glycerol 3-phosphate; Hydrogen Ion; LPA(22:5(4Z,7Z,10Z,13Z,16Z)/0:0); Linoleoyl-CoA; NAD; NADH; Osbondoyl-CoA; PA(22:5(4Z,7Z,10Z,13Z,16Z)/18:2(9Z,12Z)); PG(22:5(4Z,7Z,10Z,13Z,16Z)/18:2(9Z,12Z)); PGP(22:5(4Z,7Z,10Z,13Z,16Z)/18:2(9Z,12Z)); Phosphate; Pyrophosphate; Water

Reactions and transport:
1. NADH + Dihydroxyacetone phosphate + Hydrogen Ion => NAD + Glycerol 3-phosphate; catalysed by Glycerol-3-phosphate dehydrogenase [NAD(+)], cytoplasmic (GPD1)
2. Osbondoyl-CoA + Glycerol 3-phosphate => Coenzyme A + LPA(22:5(4Z,7Z,10Z,13Z,16Z)/0:0); catalysed by Glycerol-3-phosphate acyltransferase 1, mitochondrial (GPAM)
3. Linoleoyl-CoA + LPA(22:5(4Z,7Z,10Z,13Z,16Z)/0:0) => PA(22:5(4Z,7Z,10Z,13Z,16Z)/18:2(9Z,12Z)) + Coenzyme A; catalysed by 1-acyl-sn-glycerol-3-phosphate acyltransferase epsilon (AGPAT5)
4. PA(22:5(4Z,7Z,10Z,13Z,16Z)/18:2(9Z,12Z)) + Cytidine triphosphate => CDP-DG(22:5(4Z,7Z,10Z,13Z,16Z)/18:2(9Z,12Z)) + Pyrophosphate; catalysed by Phosphatidate cytidylyltransferase 2 (CDS2); EC 2.7.7.41
5. CDP-DG(22:5(4Z,7Z,10Z,13Z,16Z)/18:2(9Z,12Z)) + Glycerol 3-phosphate => Cytidine monophosphate + PGP(22:5(4Z,7Z,10Z,13Z,16Z)/18:2(9Z,12Z)); catalysed by CDP-diacylglycerol--glycerol-3-phosphate 3-phosphatidyltransferase, mitochondrial (PGS1); EC 2.7.8.5
6. Water + PGP(22:5(4Z,7Z,10Z,13Z,16Z)/18:2(9Z,12Z)) => PG(22:5(4Z,7Z,10Z,13Z,16Z)/18:2(9Z,12Z)) + Phosphate; catalysed by Phosphatidylglycerophosphatase and protein-tyrosine phosphatase 1 (PTPMT1)
7. CDP-DG(22:5(4Z,7Z,10Z,13Z,16Z)/20:4(5Z,8Z,11Z,14Z)) + PG(22:5(4Z,7Z,10Z,13Z,16Z)/18:2(9Z,12Z)) => Cytidine monophosphate + CL(22:5(4Z,7Z,10Z,13Z,16Z)/18:2(9Z,12Z)/22:5(4Z,7Z,10Z,13Z,16Z)/20:4(5Z,8Z,11Z,14Z)); catalysed by Cardiolipin synthase (CRLS1)

Linked pathways:
Glycolysis via Dihydroxyacetone phosphate

References:
PMID 16678169, PMID 21173190, PMID 22409430, PMID 18238778, PMID 16460752, PMID 24549054, PMID 7772607, PMID 14702039, PMID 17974005